One subsystem of Tepidimicrobiaceae_MAG_04_testmultiplegenomes (TheMEMOLab/SalmonMicrobialGenomeAtlas_SMGA), a genome-scale metabolic model of an organism or community that the file does not name: 3 reactions.

- 2 5-Amino-4-oxopentanoate → 2 Water + proton + Porphobilinogen in the cytosol. Porphobilinogen Synthase (EC 4.2.1.24), no gene assigned.
- Water + 4 Porphobilinogen → Hydroxymethylbilane + 4 Ammonium in the cytosol. Hydroxymethylbilane Synthase (EC 2.5.1.61, 4.3.1.8), no gene assigned.
- Hydroxymethylbilane → Water + Uroporphyrinogen III in the cytosol. Uroporphyrinogen-Iii Synthase (EC 4.2.1.75), no gene assigned.

Subsystem: Heme synthesis